# Cardiolipin Biosynthesis CL(i-12:0/i-14:0/19:0/23:0) (SMP0390023)

Organism: Homo sapiens
Category: Metabolite Pathway / Metabolic

## Summary
Cardiolipin (CL) is an important component of the inner mitochondrial membrane where it constitutes about 20% of the total lipid composition. It is essential for the optimal function of numerous enzymes that are involved in mitochondrial energy metabolism (Wikipedia). Cardiolipin biosynthesis occurs mainly in the mitochondria, but there also exists an alternative synthesis route for CDP-diacylglycerol that takes place in the endoplasmic reticulum. This second route may supplement this pathway. All membrane-localized enzymes are coloured dark green in the image. First, dihydroxyacetone phosphate (or glycerone phosphate) from glycolysis is used by the cytosolic enzyme glycerol-3-phosphate dehydrogenase [NAD(+)] to synthesize sn-glycerol 3-phosphate. Second, the mitochondrial outer membrane enzyme glycerol-3-phosphate acyltransferase esterifies an acyl-group to the sn-1 position of sn-glycerol 3-phosphate to form 1-acyl-sn-glycerol 3-phosphate (lysophosphatidic acid or LPA). Third, the enzyme 1-acyl-sn-glycerol-3-phosphate acyltransferase converts LPA into phosphatidic acid (PA or 1,2-diacyl-sn-glycerol 3-phosphate) by esterifying an acyl-group to the sn-2 position of the glycerol backbone. PA is then transferred to the inner mitochondrial membrane to continue cardiolipin synthesis. Fourth, magnesium-dependent phosphatidate cytidylyltransferase catalyzes the conversion of PA into CDP-diacylglycerol. Fifth, CDP-diacylglycerol--glycerol-3-phosphate 3-phosphatidyltransferase synthesizes phosphatidylglycerophosphate (PGP). Sixth, phosphatidylglycerophosphatase and protein-tyrosine phosphatase dephosphorylates PGP to form phosphatidylglycerol (PG). Last, cardiolipin synthase catalyzes the synthesis of cardiolipin by transferring a phosphatidyl group from a second CDP-diacylglycerol to PG. It requires a divalent metal cation cofactor.

## Reactions among these elements
1. Dihydroxyacetone phosphate + NADH => Glycerol 3-phosphate + NAD; catalysed by Glycerol-3-phosphate dehydrogenase [NAD(+)], cytoplasmic (GPD1)
2. Isododecanoyl-CoA + Glycerol 3-phosphate => Coenzyme A + LysoPA(i-12:0/0:0); catalysed by Glycerol-3-phosphate acyltransferase (GPAM)
3. LysoPA(i-12:0/0:0) + Isotetradecanoyl-CoA => PA(i-12:0/i-14:0) + Coenzyme A; catalysed by 1-Acyl-sn-glycerol-3-phosphate acyltransferase epsilon (AGPAT5)
4. Cytidine triphosphate + PA(i-12:0/i-14:0) => Pyrophosphate + CDP-DG(i-12:0/i-14:0); catalysed by Phosphatidate cytidylyltransferase 2 (CDS2)
5. CDP-DG(i-12:0/i-14:0) + Glycerol 3-phosphate => PGP(i-12:0/i-14:0) + Cytidine monophosphate; catalysed by CDP-diacylglycerol--glycerol-3-phosphate 3-phosphatidyltransferase, mitochondrial (PGS1)

## Proteins
Glycerol-3-phosphate dehydrogenase [NAD(+)], cytoplasmic (GPD1, P21695); 1-Acyl-sn-glycerol-3-phosphate acyltransferase epsilon (AGPAT5, Q9NUQ2); Phosphatidate cytidylyltransferase 2 (CDS2, O95674); CDP-diacylglycerol--glycerol-3-phosphate 3-phosphatidyltransferase, mitochondrial (PGS1, Q32NB8); Phosphatidylglycerophosphatase and protein-tyrosine phosphatase 1 (PTPMT1, Q8WUK0); Cardiolipin synthase (CRLS1, Q9UJA2); Glycerol-3-phosphate acyltransferase

## Genes in the diagram
GPAM

## Metabolites
CDP-DG(i-12:0/i-14:0); Coenzyme A; Cytidine monophosphate; Cytidine triphosphate; Dihydroxyacetone phosphate; Glycerol 3-phosphate; Hydrogen Ion; Isododecanoyl-CoA; Isotetradecanoyl-CoA; LysoPA(i-12:0/0:0); NAD; NADH; PA(i-12:0/i-14:0); PG(16:0/16:0); PGP(i-12:0/i-14:0); Phosphate; Pyrophosphate; Water

## References
PMID 16678169, PMID 21173190, PMID 22409430, PMID 18238778, PMID 16460752, PMID 24549054, PMID 7772607, PMID 14702039, PMID 17974005